De Novo Triacylglycerol Biosynthesis TG(14:1(9Z)/18:1(9Z)/18:3(6Z,9Z,12Z)) (SMP0064492, PW065502)

Organism: Mus musculus
Category: Metabolite Pathway / Metabolic
Propagated by homology from SMP0020848

Summary:
A triglyceride (TG, triacylglycerol, TAG, or triacylglyceride) is an ester derived from glycerol and three fatty acids. Triglycerides are the main constituents of body fat in humans and other animals, as well as vegetable fat. They are also present in the blood to enable the bidirectional transference of adipose fat and blood glucose from the liver, and are a major component of human skin oils (Wikipedia). De novo biosynthesis of triglycerides is also known as the phosphatidic acid pathway, and it is mainly associated with the liver and adipose tissue. All membrane-localized enzymes are coloured dark green in the image. First, dihydroxyacetone phosphate (or glycerone phosphate) from glycolysis is used by the cytosolic enzyme glycerol-3-phosphate dehydrogenase [NAD(+)] to synthesize sn-glycerol 3-phosphate. Second, the mitochondrial outer membrane enzyme glycerol-3-phosphate acyltransferase esterifies an acyl-group to the sn-1 position of sn-glycerol 3-phosphate to form 1-acyl-sn-glycerol 3-phosphate (lysophosphatidic acid or LPA). The next three steps are localized to the endoplasmic reticulum membrane. The enzyme 1-acyl-sn-glycerol-3-phosphate acyltransferase converts LPA into phosphatidic acid (1,2-diacyl-sn-glycerol 3-phosphate) by esterifying an acyl-group to the sn-2 position of the glycerol backbone. Next, magnesium-dependent phosphatidate phosphatase catalyzes the conversion of phosphatidic acid into diacylglycerol. Last, the enzyme diacylglycerol O-acyltransferase synthesizes triacylglycerol from diacylglycerol and a fatty acyl-CoA.

Reactions:
1. NADH + Dihydroxyacetone phosphate + Hydrogen Ion => NAD + Glycerol 3-phosphate; catalyst: Glycerol-3-phosphate dehydrogenase [NAD(+)], cytoplasmic (Gpd1)
2. Myristoleoyl-CoA + Glycerol 3-phosphate => Coenzyme A + LPA(14:1(9Z)/0:0); catalyst: Glycerol-3-phosphate acyltransferase 1, mitochondrial (Gpam)
3. Transport: LPA(14:1(9Z)/0:0) [Mitochondrial Outer Membrane] => LPA(14:1(9Z)/0:0) [Endoplasmic Reticulum Membrane]
4. Oleoyl-CoA + LPA(14:1(9Z)/0:0) => Coenzyme A + PA(14:1(9Z)/18:1(9Z)); catalyst: 1-acyl-sn-glycerol-3-phosphate acyltransferase beta (Agpat2)
5. Water + PA(14:1(9Z)/18:1(9Z)) => DG(14:1(9Z)/18:1(9Z)/0:0) + Phosphate; catalyst: Phosphatidate phosphatase LPIN1 (Lpin1)
6. gamma-Linolenoyl-CoA + DG(14:1(9Z)/18:1(9Z)/0:0) => TG(14:1(9Z)/18:1(9Z)/18:3(6Z,9Z,12Z)) + Coenzyme A; catalyst: Diacylglycerol O-acyltransferase 1 (Dgat1)

Linked pathways:
Glycolysis via Dihydroxyacetone phosphate

Proteins:
Diacylglycerol O-acyltransferase 1 (Dgat1, Q9Z2A7); Glycerol-3-phosphate acyltransferase 1, mitochondrial (Gpam, Q61586); Phosphatidate phosphatase LPIN1 (Lpin1, Q91ZP3); 1-acyl-sn-glycerol-3-phosphate acyltransferase beta (Agpat2, Q8K3K7); Glycerol-3-phosphate dehydrogenase [NAD(+)], cytoplasmic (Gpd1, P13707)

Metabolites:
Coenzyme A; DG(14:1(9Z)/18:1(9Z)/0:0); Dihydroxyacetone phosphate; Glycerol 3-phosphate; Hydrogen Ion; LPA(14:1(9Z)/0:0); Myristoleoyl-CoA; NAD; NADH; Oleoyl-CoA; PA(14:1(9Z)/18:1(9Z)); Phosphate; TG(14:1(9Z)/18:1(9Z)/18:3(6Z,9Z,12Z)); Water; gamma-Linolenoyl-CoA

References:
PMID 8944226, PMID 3027100, PMID 3755721, PMID 3015943, PMID 11792863, PMID 11138012, PMID 16141072